Curtobacterium sp. Leaf154 (dtriadis/ModelSEEDpy): molybdenum cofactor biosynthesis
Organism: Curtobacterium sp. Leaf154
6 reactions and 5 genes.
The model file names no subsystems; reactions are grouped by the subsystem or pathway that their identifiers have in BiGG, VMH, KEGG or MetaCyc, so a group may be only a fragment of its pathway.

1. ATP phosphohydrolase (molybdate-importing), EC 3.6.3.29, 3.A.1.8.-
   H2O [cytosol] + ATP [cytosol] + Molybdate [extracellular] => ADP [cytosol] + Phosphate [cytosol] + H+ [cytosol] + Molybdate [cytosol]
   Genes: ASF75_RS07485

2. adenylyl-molybdopterin:molybdate molybdate transferase (AMP-forming), EC 2.10.1.1
   H+ + Molybdate + 5'-O-{[({[(5aR,8R,9aR)-2-amino-4-oxo-6-sulfanyl-7-sulfido-3,5,5a,8,9a,10-hexahydro-4H-pyrano[3,2-g]pteridin-8-yl]methoxy}phosphinato)oxy]phosphinato}adenosine => H2O + AMP + Mo-molybdopterin  (cytosol)
   Genes: ASF75_RS04825

3. adenylyltransferase and sulfurtransferase MOCS3, EC 2.7.7.80
   PPi + Carboxyadenylated-MPT-synthases => ATP + MPT-Synthases [c0]  (cytosol)
   Genes: ASF75_RS07470

4. thiocarboxylated molybdopterin synthase:cyclic pyranopterin monophosphate sulfurtransferase, EC 2.8.1.12
   Molybdopterin + 2 MPT-Synthases [c0] => H2O + 8-amino-2,12,12-trihydroxy-4,4a,5a,6,9,10,11,11a,12,12a-decahydro-[1,3,2]dioxaphosphinino[4',5':5,6]pyrano[3,2-g]pteridine 2-oxide + 2 Thiocarboxylated-MPT-synthases  (cytosol)
   Genes: ASF75_RS04810

5. [c0], EC 2.8.1.12
   H2O + 8-amino-2,12,12-trihydroxy-4,4a,5a,6,9,10,11,11a,12,12a-decahydro-[1,3,2]dioxaphosphinino[4',5':5,6]pyrano[3,2-g]pteridine 2-oxide + 2 Thiocarboxylated-MPT-synthases <=> 4 H+ + Molybdopterin + 2 C-terminal Gly-Gly residue  (cytosol)
   Genes: ASF75_RS04810

6. ATP:molybdopterin adenylyltransferase, EC 2.7.7.75
   ATP + Molybdopterin <=> PPi + 5'-O-{[({[(5aR,8R,9aR)-2-amino-4-oxo-6-sulfanyl-7-sulfido-3,5,5a,8,9a,10-hexahydro-4H-pyrano[3,2-g]pteridin-8-yl]methoxy}phosphinato)oxy]phosphinato}adenosine  (cytosol)
   Genes: ASF75_RS04815

Genes: ASF75_RS07485, ASF75_RS04810, ASF75_RS07470, ASF75_RS04825, ASF75_RS04815